One subsystem of AGORA2 Salmonella enterica subsp enterica serovar Agona str 39 O 03, a genome-scale metabolic model of Salmonella enterica subsp enterica serovar Agona str 39 O 03, version 2.01: 205 reactions and 63 genes (part 1 of 2).

- 2-Acyl-1-(1-Alkenyl)-Sn-Glycero-3-Phosphate + H2O <-> 1-Alkenyl-2-acylglycerol + 2 H+ + phosphate in the cytosol. 2-Acyl-1-(1-alkenyl)-sn-glycero-3-phosphate hydrolase, encoded by WP_000830109.1.
- 1-Alkenyl-2-acylglycerol + CDPcholine <-> Choline plasmalogen + CMP + H+ in the cytosol. CDPcholine:1-alkenyl-2-acylglycerol cholinephosphotransferase, encoded by WP_000040012.1.
- 1-alkyl 2-acylglycerol + CDPcholine <-> 1-alkyl 2-acylglycerol 3-phosphocholine + CMP + H2O + H+ in the cytosol. 1-Alkyl-2-acylglycerol: choline phosphotransferase, encoded by WP_000052221.1.
- 1-alkyl-sn-glycerol 3-phosphate(1-) + Acetyl-CoA + H+ <-> 2-Acetyl-1-alkyl-sn-glycero-3-phosphate + CoA in the cytosol. Acetyl-CoA:1-alkyl-sn-glycero-3-phosphate 2-O-acetyltransferase, encoded by WP_001263885.1 or SA39_RS06310.
- 14-methyl-hexa-decanoyl-ACP + CoA <-> acyl carrier protein + fa12coa,Anteiso-C17:0 CoA Anteisoheptadecanoyl-CoA in the cytosol. 14-methyl-hexa-decanoyl-ACP[acyl-carrier-protein] transferase (EC 2.3.1.180), encoded by WP_041029546.1 or SA39_RS06955.
- 2-methylbutanoyl-CoA(4-) + acyl carrier protein <-> 2-methylbutanoyl-ACP,2-methylbutyryl-ACP + CoA in the cytosol. 2-methylbutanoyl-CoA[acyl-carrier-protein] transferase (EC 2.3.1.180), encoded by SA39_RS06955 or WP_041029546.1.
- 12-methyl-tetra-decanoyl-ACP + CoA <-> acyl carrier protein + fa4coa,Anteiso-C15:0 CoA Anteisopentadecanoyl-CoA in the cytosol. 12-methyl-tetra-decanoyl-ACP[acyl-carrier-protein] transferase (EC 2.3.1.180), encoded by WP_041029546.1 or SA39_RS06955.
- acyl carrier protein + isobutyryl-CoA(4-) <-> 2-methylpropionyl-ACP,isobutyryl-ACP + CoA in the cytosol. 2-methylpropionyl-CoA[acyl-carrier-protein] transferase (EC 2.3.1.180), encoded by WP_041029546.1 or SA39_RS06955.
- 14-methyl-pentadecanoyl-ACP + CoA <-> acyl carrier protein + fa6coa,Iso-C16:0 CoA Isohexadecanoyl-CoA in the cytosol. 14-methyl-pentadecanoyl-ACP[acyl-carrier-protein] transferase (EC 2.3.1.180), encoded by SA39_RS06955 or WP_041029546.1.
- 15-methyl-hexa-decanoyl-ACP + CoA <-> acyl carrier protein + fa11coa, Iso-C17:0 CoA Isoheptadecanoyl-CoA in the cytosol. 15-methyl-hexa-decanoyl-ACP[acyl-carrier-protein] transferase (EC 2.3.1.180), encoded by SA39_RS06955 or WP_041029546.1.
- 13-methyl-tetra-decanoyl-ACP + CoA <-> acyl carrier protein + fa3coa,Iso-C15:0 CoA Isopentadecanoyl-CoA in the cytosol. 13-methyl-tetra-decanoyl-ACP[acyl-carrier-protein] transferase (EC 2.3.1.180), encoded by SA39_RS06955 or WP_041029546.1.
- 12-methyl-tridecanoyl-ACP + CoA <-> acyl carrier protein + fa1coa,Iso-C14:0 CoA Isotetradecanoyl-CoA in the cytosol. 12-methyl-tridecanoyl-ACP[acyl-carrier-protein] transferase (EC 2.3.1.180), encoded by WP_041029546.1 or SA39_RS06955.
- acyl carrier protein + Isovaleryl-CoA <-> 3-methylbutanoyl-ACP,isovaleryl-ACP + CoA in the cytosol. 3-methylbutanoyl-CoA[acyl-carrier-protein] transferase (EC 2.3.1.180), encoded by WP_041029546.1 or SA39_RS06955.
- CoA + Palmitoyl-ACP (n-C16:0ACP) <-> acyl carrier protein + Palmitoyl-CoA (n-C16:0CoA) in the cytosol. hexadecanoyl-ACP[acyl-carrier-protein] transferase (EC 2.3.1.180), encoded by SA39_RS06955 or WP_041029546.1.
- CoA + Octadecanoyl-ACP (n-C18:0ACP) <-> acyl carrier protein + Stearoyl-CoA (n-C18:0CoA) in the cytosol. stearyl-ACP[acyl-carrier-protein] transferase (EC 2.3.1.180), encoded by WP_041029546.1 or SA39_RS06955.
- CoA + Myristoyl-ACP (n-C14:0ACP) <-> acyl carrier protein + Tetradecanoyl-CoA (n-C14:0CoA) in the cytosol. tetradecanoyl-ACP[acyl-carrier-protein] transferase (EC 2.3.1.180), encoded by SA39_RS06955 or WP_041029546.1.
- 1-tetradecanoyl-sn-glycerol 3-phosphate + Tetradecanoyl-CoA (n-C14:0CoA) -> CoA + 1,2-ditetradecanoyl-sn-glycerol 3-phosphate in the cytosol. myristoyl-1-acylglycerol-3-phosphate O-acyltransferase (EC 2.3.1.51), encoded by SA39_RS23185 or WP_000965730.1.
- CTP + H+ + 1,2-ditetradecanoyl-sn-glycerol 3-phosphate -> CDP-1,2-ditetradecanoylglycerol + Diphosphate in the cytosol. CDP-diacylglycerol synthetase (n-C14:0) (EC 2.7.7.41), encoded by SA39_RS04665 or WP_000922422.1.
- CDP-1,2-ditetradecanoylglycerol + H2O -> CMP + 2 H+ + 1,2-ditetradecanoyl-sn-glycerol 3-phosphate in the cytosol. CDP-Diacylglycerol pyrophostatase (n-C14:0) (EC 3.6.1.26), encoded by WP_000750756.1 or SA39_RS12715.
- CDP-1,2-ditetradecanoylglycerol + Glycerol 3-phosphate -> CMP + H+ + Phosphatidylglycerophosphate (ditetradecanoyl, n-C14:0) in the cytosol. Phosphatidylglycerol synthase (n-C14:0) (EC 2.7.8.5), encoded by SA39_RS05865 or WP_001160192.1.
- H2O + Phosphatidylglycerophosphate (ditetradecanoyl, n-C14:0) -> Phosphatidylglycerol (ditetradecanoyl, n-C14:0) + phosphate in the cytosol. phosphatidylglycerol phosphate phosphatase (n-C14:0) (EC 3.1.3.27), encoded by (SA39_RS00515 or WP_000154063.1) or (WP_000948651.1 or SA39_RS03090).
- 2 Phosphatidylglycerol (ditetradecanoyl, n-C14:0) <-> cardiolipin (tetratetradecanoyl, n-C14:0) + Glycerol in the cytosol. myristoyl-cardiolipin synthase (EC 2.7.8.-), encoded by SA39_RS14980 or SA39_RS19605.
- 2 Phosphatidylglycerol (dihexadecanoyl, n-C16:0) <-> cardiolipin (tetrahexadecanoyl, n-C16:0) + Glycerol in the cytosol. palmitoyl-cardiolipin synthase (EC 2.7.8.-), encoded by SA39_RS14980 or SA39_RS19605.
- 2 Phosphatidylglycerol (dioctadecanoyl, n-C18:0) <-> cardiolipin (tetraoctadecanoyl, n-C18:0) + Glycerol in the cytosol. stearoyl-cardiolipin synthase (EC 2.7.8.-), encoded by SA39_RS19605 or SA39_RS14980.
- 2 Phosphatidylglycerol (12-methyl-tetradecanoyl, anteiso-C15) <-> cardiolipin (12-methyl-tetradecanoyl, anteiso-C15) + Glycerol in the cytosol. anteisopentadecanoyl-cardiolipin synthase (EC 2.7.8.-), encoded by SA39_RS19605 or SA39_RS14980.
- 2 Phosphatidylglycerol (14-methyl-hexadecanoyl, anteiso-C17) <-> cardiolipin (14-methyl-hexadecanoyl, anteiso-C17) + Glycerol in the cytosol. anteisoheptadecanoyl-cardiolipin synthase (EC 2.7.8.-), encoded by SA39_RS19605 or SA39_RS14980.
- 2 Phosphatidylglycerol (12-methyltridecanoyl, iso-C14) <-> cardiolipin (12-methyl-tridecanoyl, iso-C14) + Glycerol in the cytosol. isotetradecanoyl-cardiolipin synthase (EC 2.7.8.-), encoded by SA39_RS14980 or SA39_RS19605.
- 2 Phosphatidylglycerol (13-methyltetradecanoyl, iso-C15) <-> cardiolipin (13-methyl-tetradecanoyl, iso-C15) + Glycerol in the cytosol. isopentadecanoyl-cardiolipin synthase (EC 2.7.8.-), encoded by SA39_RS14980 or SA39_RS19605.
- 2 Phosphatidylglycerol (14-methylpentadecanoyl, iso-C16) <-> cardiolipin (14-methyl-pentadecanoyl, iso-C16) + Glycerol in the cytosol. isohexadecanoyl-cardiolipin synthase (EC 2.7.8.-), encoded by SA39_RS19605 or SA39_RS14980.
- 2 Phosphatidylglycerol (15-methyl-hexadecanoyl, iso-C17) <-> cardiolipin (15-methyl-hexadecanoyl, iso-C17) + Glycerol in the cytosol. isoheptadecanoyl-cardiolipin synthase (EC 2.7.8.-), encoded by SA39_RS14980 or SA39_RS19605.
- Glycerol + NAD+ -> glycerone + H+ + NADH in the cytosol. Glycerol dehydrogenase (EC 1.1.1.6), encoded by (SA39_RS22365 or WP_000258843.1 or SA39_RS01470) or (SA39_RS22365 or WP_000258843.1 or SA39_RS01470).
- ATP + Glycerol -> ADP + Glycerol 3-phosphate + H+ in the cytosol. Glycerol Kinase (EC 2.7.1.30), encoded by WP_000136808.1 or SA39_RS12610.
- Dodecanoyl-ACP (n-C12:0ACP) + Glycerol 3-phosphate -> 1-acyl-sn-glycerol 3-phosphate(2-) + acyl carrier protein in the cytosol. glycerol-3-phosphate acyltransferase (C12:0) (EC 2.3.1.15), encoded by (SA39_RS12090 or WP_001272784.1) or (SA39_RS06965 and SA39_RS04360).
- 1-acyl-sn-glycerol 3-phosphate(2-) + Dodecanoyl-ACP (n-C12:0ACP) -> acyl carrier protein + 1,2-didodecanoyl-sn-glycerol 3-phosphate in the cytosol. 1-tetradecanoyl-sn-glycerol 3-phosphate O-acyltransferase (n-C12:0) (EC 2.3.1.51), encoded by SA39_RS23185 or WP_000965730.1.
- CTP + H+ + 1,2-didodecanoyl-sn-glycerol 3-phosphate -> CDP-1,2-didodecanoylglycerol + Diphosphate in the cytosol. CDP-diacylglycerol synthetase (n-C12:0) (EC 2.7.7.41), encoded by SA39_RS04665 or WP_000922422.1.
- CDP-1,2-didodecanoylglycerol + H2O -> CMP + 2 H+ + 1,2-didodecanoyl-sn-glycerol 3-phosphate in the cytosol. CDP-Diacylglycerol pyrophostatase (n-C12:0) (EC 3.6.1.26), encoded by SA39_RS12715 or WP_000750756.1.
- CDP-1,2-didodecanoylglycerol + Glycerol 3-phosphate -> CMP + H+ + Phosphatidylglycerophosphate (didodecanoyl, n-C12:0) in the cytosol. Phosphatidylglycerol synthase (n-C12:0) (EC 2.7.8.5), encoded by SA39_RS05865 or WP_001160192.1.
- H2O + Phosphatidylglycerophosphate (didodecanoyl, n-C12:0) -> Phosphatidylglycerol (didodecanoyl, n-C12:0) + phosphate in the cytosol. phosphatidylglycerol phosphate phosphatase (n-C14:0) (EC 3.1.3.27), encoded by (WP_000154063.1 or SA39_RS00515) or (WP_000948651.1 or SA39_RS03090).
- CDP-1,2-didodecanoylglycerol + L-serine -> CMP + H+ + phosphatidylserine (didodecanoyl, n-C12:0) in the cytosol. Phosphatidylserine syntase (n-C12:0) (EC 2.7.8.8), encoded by SA39_RS20210.
- H+ + phosphatidylserine (didodecanoyl, n-C12:0) -> CO2 + phosphatidylethanolamine (didodecanoyl, n-C12:0) in the cytosol. Phosphatidylserine decarboxylase (n-C12:0) (EC 4.1.1.65), encoded by SA39_RS10895.
- 1-acyl-sn-glycerol 3-phosphate(2-) + H2O -> laurate + Glycerol 3-phosphate + H+ in the cytosol. Lysophospholipase L1 (2-acylglycerophosphotidate, n-C12:0) (EC 3.1.1.5), encoded by WP_000487685.1 or SA39_RS13810.
- Glycerol 3-phosphate + Myristoyl-ACP (n-C14:0ACP) -> 1-tetradecanoyl-sn-glycerol 3-phosphate + acyl carrier protein in the cytosol. glycerol-3-phosphate acyltransferase (C14:0) (EC 2.3.1.15), encoded by (SA39_RS12090 or WP_001272784.1) or (SA39_RS04360 and SA39_RS06965).
- 1-tetradecanoyl-sn-glycerol 3-phosphate + Myristoyl-ACP (n-C14:0ACP) -> acyl carrier protein + 1,2-ditetradecanoyl-sn-glycerol 3-phosphate in the cytosol. 1-tetradecanoyl-sn-glycerol 3-phosphate O-acyltransferase (n-C14:0) (EC 2.3.1.51), encoded by WP_000965730.1 or SA39_RS23185.
- 1-tetradecanoyl-sn-glycerol 3-phosphate + H2O -> Glycerol 3-phosphate + H+ + tetradecanoate (n-C14:0) in the cytosol. Lysophospholipase L1 (2-acylglycerophosphotidate, n-C14:0) (EC 3.1.1.5), encoded by SA39_RS13810 or WP_000487685.1.
- Glycerol 3-phosphate + cis-tetradec-7-enoyl-[acyl-carrier protein] (n-C14:1) -> 1-tetradec-7-enoyl-sn-glycerol 3-phosphate + acyl carrier protein in the cytosol. glycerol-3-phosphate acyltransferase (C14:1) (EC 2.3.1.15), encoded by (WP_001272784.1 or SA39_RS12090) or (SA39_RS06965 and SA39_RS04360).
- 1-tetradec-7-enoyl-sn-glycerol 3-phosphate + cis-tetradec-7-enoyl-[acyl-carrier protein] (n-C14:1) -> acyl carrier protein + 1,2-ditetradec-7-enoyl-sn-glycerol 3-phosphate in the cytosol. 1-tetradec-7-enoyl-sn-glycerol 3-phosphate O-acyltransferase (n-C14:1) (EC 2.3.1.51), encoded by WP_000965730.1 or SA39_RS23185.
- CTP + H+ + 1,2-ditetradec-7-enoyl-sn-glycerol 3-phosphate -> CDP-1,2-ditetradec-7-enoylglycerol + Diphosphate in the cytosol. CDP-diacylglycerol synthetase (n-C14:1) (EC 2.7.7.41), encoded by SA39_RS04665 or WP_000922422.1.
- CDP-1,2-ditetradec-7-enoylglycerol + H2O -> CMP + 2 H+ + 1,2-ditetradec-7-enoyl-sn-glycerol 3-phosphate in the cytosol. CDP-Diacylglycerol pyrophostatase (n-C14:1) (EC 3.6.1.26), encoded by SA39_RS12715 or WP_000750756.1.
- CDP-1,2-ditetradec-7-enoylglycerol + Glycerol 3-phosphate -> CMP + H+ + Phosphatidylglycerophosphate (ditetradec-7-enoyl, n-C14:1) in the cytosol. Phosphatidylglycerol synthase (n-C14:1) (EC 2.7.8.5), encoded by WP_001160192.1 or SA39_RS05865.
- H2O + Phosphatidylglycerophosphate (ditetradec-7-enoyl, n-C14:1) -> Phosphatidylglycerol (ditetradec-7-enoyl, n-C14:1) + phosphate in the cytosol. phosphatidylglycerol phosphate phosphatase (n-C14:1) (EC 3.1.3.27), encoded by (SA39_RS00515 or WP_000154063.1) or (WP_000948651.1 or SA39_RS03090).
- CDP-1,2-ditetradec-7-enoylglycerol + L-serine -> CMP + H+ + phosphatidylserine (ditetradec-7-enoyl, n-C14:1) in the cytosol. Phosphatidylserine syntase (n-C14:1) (EC 2.7.8.8), encoded by SA39_RS20210.
- H+ + phosphatidylserine (ditetradec-7-enoyl, n-C14:1) -> CO2 + phosphatidylethanolamine (ditetradec-7-enoyl, n-C14:1) in the cytosol. Phosphatidylserine decarboxylase (n-C14:1) (EC 4.1.1.65), encoded by SA39_RS10895.
- 1-tetradec-7-enoyl-sn-glycerol 3-phosphate + H2O -> Glycerol 3-phosphate + H+ + tetradecenoate (n-C14:1) in the cytosol. Lysophospholipase L1 (2-acylglycerophosphotidate, n-C14:1) (EC 3.1.1.5), encoded by SA39_RS13810 or WP_000487685.1.
- Glycerol 3-phosphate + Palmitoyl-ACP (n-C16:0ACP) -> 1-hexadecanoyl-sn-glycerol 3-phosphate + acyl carrier protein in the cytosol. glycerol-3-phosphate acyltransferase (C16:0) (EC 2.3.1.15), encoded by (WP_001272784.1 or SA39_RS12090) or (SA39_RS06965 and SA39_RS04360).
- 1-hexadecanoyl-sn-glycerol 3-phosphate + Palmitoyl-CoA (n-C16:0CoA) -> CoA + 1,2-dihexadecanoyl-sn-glycerol 3-phosphate in the cytosol. palmitoyl-1-acylglycerol-3-phosphate O-acyltransferase (EC 2.3.1.51), encoded by WP_000965730.1 or SA39_RS23185.
- CTP + H+ + 1,2-dihexadecanoyl-sn-glycerol 3-phosphate -> CDP-1,2-dihexadecanoylglycerol + Diphosphate in the cytosol. CDP-diacylglycerol synthetase (n-C16:0) (EC 2.7.7.41), encoded by WP_000922422.1 or SA39_RS04665.
- CDP-1,2-dihexadecanoylglycerol + H2O -> CMP + 2 H+ + 1,2-dihexadecanoyl-sn-glycerol 3-phosphate in the cytosol. CDP-Diacylglycerol pyrophostatase (n-C16:0) (EC 3.6.1.26), encoded by SA39_RS12715 or WP_000750756.1.
- CDP-1,2-dihexadecanoylglycerol + Glycerol 3-phosphate -> CMP + H+ + Phosphatidylglycerophosphate (dihexadecanoyl, n-C16:0) in the cytosol. Phosphatidylglycerol synthase (n-C16:0) (EC 2.7.8.5), encoded by SA39_RS05865 or WP_001160192.1.
- H2O + Phosphatidylglycerophosphate (dihexadecanoyl, n-C16:0) -> Phosphatidylglycerol (dihexadecanoyl, n-C16:0) + phosphate in the cytosol. phosphatidylglycerol phosphate phosphatase (n-C16:0) (EC 3.1.3.27), encoded by (WP_000154063.1 or SA39_RS00515) or (WP_000948651.1 or SA39_RS03090).
- CDP-1,2-dihexadecanoylglycerol + L-serine -> CMP + H+ + phosphatidylserine (dihexadecanoyl, n-C16:0) in the cytosol. Phosphatidylserine syntase (n-C16:0) (EC 2.7.8.8), encoded by SA39_RS20210.
- H+ + phosphatidylserine (dihexadecanoyl, n-C16:0) -> CO2 + phosphatidylethanolamine (dihexadecanoyl, n-C16:0) in the cytosol. Phosphatidylserine decarboxylase (n-C16:0) (EC 4.1.1.65), encoded by SA39_RS10895.
- 1-hexadecanoyl-sn-glycerol 3-phosphate + Palmitoyl-ACP (n-C16:0ACP) -> acyl carrier protein + 1,2-dihexadecanoyl-sn-glycerol 3-phosphate in the cytosol. 1-hexadecanoyl-sn-glycerol 3-phosphate O-acyltransferase (n-C16:0) (EC 2.3.1.51), encoded by SA39_RS23185 or WP_000965730.1.
- 1-hexadecanoyl-sn-glycerol 3-phosphate + H2O -> Glycerol 3-phosphate + H+ + Hexadecanoate (n-C16:0) in the cytosol. Lysophospholipase L1 (2-acylglycerophosphotidate, n-C16:0) (EC 3.1.1.5), encoded by WP_000487685.1 or SA39_RS13810.
- Glycerol 3-phosphate + cis-hexadec-9-enoyl-[acyl-carrier protein] (n-C16:1) -> 1-hexadec-9-enoyl-sn-glycerol 3-phosphate + acyl carrier protein in the cytosol. glycerol-3-phosphate acyltransferase (C16:1) (EC 2.3.1.15), encoded by (SA39_RS12090 or WP_001272784.1) or (SA39_RS06965 and SA39_RS04360).
- 1-hexadec-9-enoyl-sn-glycerol 3-phosphate + cis-hexadec-9-enoyl-[acyl-carrier protein] (n-C16:1) -> acyl carrier protein + 1,2-dihexadec-9-enoyl-sn-glycerol 3-phosphate in the cytosol. 1-hexadec-7-enoyl-sn-glycerol 3-phosphate O-acyltransferase (n-C16:1) (EC 2.3.1.51), encoded by WP_000965730.1 or SA39_RS23185.
- CTP + H+ + 1,2-dihexadec-9-enoyl-sn-glycerol 3-phosphate -> CDP-1,2-dihexadec-9-enoylglycerol + Diphosphate in the cytosol. CDP-diacylglycerol synthetase (n-C16:1) (EC 2.7.7.41), encoded by SA39_RS04665 or WP_000922422.1.
- CDP-1,2-dihexadec-9-enoylglycerol + H2O -> CMP + 2 H+ + 1,2-dihexadec-9-enoyl-sn-glycerol 3-phosphate in the cytosol. CDP-Diacylglycerol pyrophostatase (n-C16:1) (EC 3.6.1.26), encoded by SA39_RS12715 or WP_000750756.1.
- CDP-1,2-dihexadec-9-enoylglycerol + Glycerol 3-phosphate -> CMP + H+ + Phosphatidylglycerophosphate (dihexadec-9-enoyl, n-C16:1) in the cytosol. Phosphatidylglycerol synthase (n-C16:1) (EC 2.7.8.5), encoded by WP_001160192.1 or SA39_RS05865.
- H2O + Phosphatidylglycerophosphate (dihexadec-9-enoyl, n-C16:1) -> Phosphatidylglycerol (dihexadec-9-enoyl, n-C16:1) + phosphate in the cytosol. phosphatidylglycerol phosphate phosphatase (n-C16:1) (EC 3.1.3.27), encoded by (WP_000154063.1 or SA39_RS00515) or (SA39_RS03090 or WP_000948651.1).
- CDP-1,2-dihexadec-9-enoylglycerol + L-serine -> CMP + H+ + phosphatidylserine (dihexadec-9-enoyl, n-C16:1) in the cytosol. Phosphatidylserine syntase (n-C16:1) (EC 2.7.8.8), encoded by SA39_RS20210.
- H+ + phosphatidylserine (dihexadec-9-enoyl, n-C16:1) -> CO2 + phosphatidylethanolamine (dihexadec-9enoyl, n-C16:1) in the cytosol. Phosphatidylserine decarboxylase (n-C16:1) (EC 4.1.1.65), encoded by SA39_RS10895.
- 1-hexadec-9-enoyl-sn-glycerol 3-phosphate + H2O -> Glycerol 3-phosphate + H+ + Hexadecenoate (n-C16:1) in the cytosol. Lysophospholipase L1 (2-acylglycerophosphotidate, n-C16:1) (EC 3.1.1.5), encoded by SA39_RS13810 or WP_000487685.1.
- Glycerol 3-phosphate + Octadecanoyl-ACP (n-C18:0ACP) -> 1-octadecanoyl-sn-glycerol 3-phosphate + acyl carrier protein in the cytosol. glycerol-3-phosphate acyltransferase (C18:0) (EC 2.3.1.15), encoded by (WP_001272784.1 or SA39_RS12090) or (SA39_RS04360 and SA39_RS06965).
- 1-octadecanoyl-sn-glycerol 3-phosphate + Stearoyl-CoA (n-C18:0CoA) -> CoA + 1,2-dioctadecanoyl-sn-glycerol 3-phosphate in the cytosol. stearoyl-1-acylglycerol-3-phosphate O-acyltransferase (EC 2.3.1.51), encoded by WP_000965730.1 or SA39_RS23185.
- CTP + H+ + 1,2-dioctadecanoyl-sn-glycerol 3-phosphate -> CDP-1,2-dioctadecanoylglycerol + Diphosphate in the cytosol. CDP-diacylglycerol synthetase (n-C18:0) (EC 2.7.7.41), encoded by SA39_RS04665 or WP_000922422.1.
- CDP-1,2-dioctadecanoylglycerol + H2O -> CMP + 2 H+ + 1,2-dioctadecanoyl-sn-glycerol 3-phosphate in the cytosol. CDP-Diacylglycerol pyrophostatase (n-C18:0) (EC 3.6.1.26), encoded by SA39_RS12715 or WP_000750756.1.
- CDP-1,2-dioctadecanoylglycerol + Glycerol 3-phosphate -> CMP + H+ + Phosphatidylglycerophosphate (dioctadecanoyl, n-C18:0) in the cytosol. Phosphatidylglycerol synthase (n-C18:0) (EC 2.7.8.5), encoded by WP_001160192.1 or SA39_RS05865.
- H2O + Phosphatidylglycerophosphate (dioctadecanoyl, n-C18:0) -> Phosphatidylglycerol (dioctadecanoyl, n-C18:0) + phosphate in the cytosol. phosphatidylglycerol phosphate phosphatase (n-C18:0) (EC 3.1.3.27), encoded by (SA39_RS00515 or WP_000154063.1) or (WP_000948651.1 or SA39_RS03090).
- CDP-1,2-dioctadecanoylglycerol + L-serine -> CMP + H+ + phosphatidylserine (dioctadecanoyl, n-C18:0) in the cytosol. Phosphatidylserine syntase (n-C18:0) (EC 2.7.8.8), encoded by SA39_RS20210.
- H+ + phosphatidylserine (dioctadecanoyl, n-C18:0) -> CO2 + phosphatidylethanolamine (dioctadecanoyl, n-C18:0) in the cytosol. Phosphatidylserine decarboxylase (n-C18:0) (EC 4.1.1.65), encoded by SA39_RS10895.
- 1-octadecanoyl-sn-glycerol 3-phosphate + Octadecanoyl-ACP (n-C18:0ACP) -> acyl carrier protein + 1,2-dioctadecanoyl-sn-glycerol 3-phosphate in the cytosol. 1-octadecanoyl-sn-glycerol 3-phosphate O-acyltransferase (n-C18:0) (EC 2.3.1.51), encoded by WP_000965730.1 or SA39_RS23185.
- 1-octadecanoyl-sn-glycerol 3-phosphate + H2O -> Glycerol 3-phosphate + H+ + octadecanoate (n-C18:0) in the cytosol. Lysophospholipase L1 (2-acylglycerophosphotidate, n-C18:0) (EC 3.1.1.5), encoded by SA39_RS13810 or WP_000487685.1.
- Glycerol 3-phosphate + cis-octadec-11-enoyl-[acyl-carrier protein] (n-C18:1) -> 1-octadec-11-enoyl-sn-glycerol 3-phosphate + acyl carrier protein in the cytosol. glycerol-3-phosphate acyltransferase (C18:1) (EC 2.3.1.15), encoded by (WP_001272784.1 or SA39_RS12090) or (SA39_RS04360 and SA39_RS06965).
- 1-octadec-11-enoyl-sn-glycerol 3-phosphate + cis-octadec-11-enoyl-[acyl-carrier protein] (n-C18:1) -> acyl carrier protein + 1,2-dioctadec-11-enoyl-sn-glycerol 3-phosphate in the cytosol. 1-octadec-7-enoyl-sn-glycerol 3-phosphate O-acyltransferase (n-C18:1) (EC 2.3.1.51), encoded by WP_000965730.1 or SA39_RS23185.
- CTP + H+ + 1,2-dioctadec-11-enoyl-sn-glycerol 3-phosphate -> CDP-1,2-dioctadec-11-enoylglycerol + Diphosphate in the cytosol. CDP-diacylglycerol synthetase (n-C18:1) (EC 2.7.7.41), encoded by WP_000922422.1 or SA39_RS04665.
- CDP-1,2-dioctadec-11-enoylglycerol + H2O -> CMP + 2 H+ + 1,2-dioctadec-11-enoyl-sn-glycerol 3-phosphate in the cytosol. CDP-Diacylglycerol pyrophostatase (n-C18:1) (EC 3.6.1.26), encoded by SA39_RS12715 or WP_000750756.1.
- CDP-1,2-dioctadec-11-enoylglycerol + Glycerol 3-phosphate -> CMP + H+ + Phosphatidylglycerophosphate (dioctadec-11-enoyl, n-C18:1) in the cytosol. Phosphatidylglycerol synthase (n-C18:1) (EC 2.7.8.5), encoded by SA39_RS05865 or WP_001160192.1.
- H2O + Phosphatidylglycerophosphate (dioctadec-11-enoyl, n-C18:1) -> Phosphatidylglycerol (dioctadec-11-enoyl, n-C18:1) + phosphate in the cytosol. phosphatidylglycerol phosphate phosphatase (n-C18:1) (EC 3.1.3.27), encoded by (SA39_RS00515 or WP_000154063.1) or (WP_000948651.1 or SA39_RS03090).
- CDP-1,2-dioctadec-11-enoylglycerol + L-serine -> CMP + H+ + phosphatidylserine (dioctadec-11-enoyl, n-C18:1) in the cytosol. Phosphatidylserine syntase (n-C18:1) (EC 2.7.8.8), encoded by SA39_RS20210.
- H+ + phosphatidylserine (dioctadec-11-enoyl, n-C18:1) -> CO2 + phosphatidylethanolamine (dioctadec-11-enoyl, n-C18:1) in the cytosol. Phosphatidylserine decarboxylase (n-C18:1) (EC 4.1.1.65), encoded by SA39_RS10895.
- 1-octadec-11-enoyl-sn-glycerol 3-phosphate + H2O -> Glycerol 3-phosphate + H+ + octadecenoate (n-C18:1) in the cytosol. Lysophospholipase L1 (2-acylglycerophosphotidate, n-C18:1) (EC 3.1.1.5), encoded by SA39_RS13810 or WP_000487685.1.
- fa4coa,Anteiso-C15:0 CoA Anteisopentadecanoyl-CoA + Glycerol 3-phosphate + H+ -> 1-anteisopentadecanoyl-sn-glycerol 3-phosphate (12-methyl-tetradecanoyl, anteiso-C15) + CoA in the cytosol. anteisopentadecanoyl-glycerol-3-phosphate O-acyltransferase (EC 2.3.1.15), encoded by (WP_001272784.1 or SA39_RS12090) or (SA39_RS04360 and SA39_RS06965).
- 1-anteisopentadecanoyl-sn-glycerol 3-phosphate (12-methyl-tetradecanoyl, anteiso-C15) + fa4coa,Anteiso-C15:0 CoA Anteisopentadecanoyl-CoA -> CoA + H+ + 1,2-dianteisopentadecanoyl-sn-glycerol 3-phosphate (12-methyl-tetradecanoyl, anteiso-C15) in the cytosol. anteisopentadecanoyl-1-acylglycerol-3-phosphate O-acyltransferase (EC 2.3.1.51), encoded by WP_000965730.1 or SA39_RS23185.
- CTP + H+ + 1,2-dianteisopentadecanoyl-sn-glycerol 3-phosphate (12-methyl-tetradecanoyl, anteiso-C15) -> CDP-1,2-dianteisopentadecanoylglycerol (12-methyl-tetradecanoyl, anteiso-C15) + Diphosphate in the cytosol. anteisopentadecanoyl-phosphatidate cytidylyltransferase (EC 2.7.7.41), encoded by WP_000922422.1 or SA39_RS04665.
- CDP-1,2-dianteisopentadecanoylglycerol (12-methyl-tetradecanoyl, anteiso-C15) + Glycerol 3-phosphate -> CMP + H+ + Phosphatidylglycerophosphate (12-methyl-tetradecanoyl, anteiso-C15) in the cytosol. anteisopentadecanoyl-CDPdiacylglycerolsn-glycerol-3-phosphate 3-phosphatidyltransferase (EC 2.7.8.5), encoded by SA39_RS05865 or WP_001160192.1.
- H2O + Phosphatidylglycerophosphate (12-methyl-tetradecanoyl, anteiso-C15) -> Phosphatidylglycerol (12-methyl-tetradecanoyl, anteiso-C15) + phosphate in the cytosol. anteisopentadecanoyl-Phosphatidylglycerophosphate phosphohydrolase (EC 3.1.3.27), encoded by (SA39_RS00515 or WP_000154063.1) or (SA39_RS03090 or WP_000948651.1).
- CDP-1,2-dianteisopentadecanoylglycerol (12-methyl-tetradecanoyl, anteiso-C15) + L-serine -> CMP + H+ + Phosphatidylserine (12-methyl-tetradecanoyl, anteiso-C15) in the cytosol. anteisopentadecanoyl-CDPdiacylglycerol-serine O-phosphatidyltransferase (EC 2.7.8.8), encoded by SA39_RS20210.
- H+ + Phosphatidylserine (12-methyl-tetradecanoyl, anteiso-C15) -> CO2 + Phosphatidylethanolamine (12-methyl-tetradecanoyl, anteiso-C15) in the cytosol. anteisopentadecanoyl-phosphatidylserine decarboxylase (EC 4.1.1.65), encoded by SA39_RS10895.
- fa12coa,Anteiso-C17:0 CoA Anteisoheptadecanoyl-CoA + Glycerol 3-phosphate -> 1-anteisoheptadecanoyl-sn-glycerol 3-phosphate (14-methyl-hexadecanoyl, anteiso-C17) + CoA in the cytosol. anteisoheptadecanoyl-glycerol-3-phosphate O-acyltransferase (EC 2.3.1.15), encoded by (SA39_RS12090 or WP_001272784.1) or (SA39_RS04360 and SA39_RS06965).
- 1-anteisoheptadecanoyl-sn-glycerol 3-phosphate (14-methyl-hexadecanoyl, anteiso-C17) + fa12coa,Anteiso-C17:0 CoA Anteisoheptadecanoyl-CoA -> CoA + 1,2-dianteisoheptadecanoyl-sn-glycerol 3-phosphate (14-methyl-hexadecanoyl, anteiso-C17) in the cytosol. anteisoheptadecanoyl-1-acylglycerol-3-phosphate O-acyltransferase (EC 2.3.1.51), encoded by SA39_RS23185 or WP_000965730.1.
- CTP + H+ + 1,2-dianteisoheptadecanoyl-sn-glycerol 3-phosphate (14-methyl-hexadecanoyl, anteiso-C17) -> CDP-1,2-dianteisoheptadecanoylglycerol (14-methyl-hexadecanoyl, anteiso-C17) + Diphosphate in the cytosol. anteisoheptadecanoyl-phosphatidate cytidylyltransferase (EC 2.7.7.41), encoded by WP_000922422.1 or SA39_RS04665.
- CDP-1,2-dianteisoheptadecanoylglycerol (14-methyl-hexadecanoyl, anteiso-C17) + Glycerol 3-phosphate -> CMP + H+ + Phosphatidylglycerophosphate (14-methyl-hexadecanoyl, anteiso-C17) in the cytosol. anteisoheptadecanoyl-CDPdiacylglycerolsn-glycerol-3-phosphate 3-phosphatidyltransferase (EC 2.7.8.5), encoded by WP_001160192.1 or SA39_RS05865.
- H2O + Phosphatidylglycerophosphate (14-methyl-hexadecanoyl, anteiso-C17) -> Phosphatidylglycerol (14-methyl-hexadecanoyl, anteiso-C17) + phosphate in the cytosol. anteisoheptadecanoyl-Phosphatidylglycerophosphate phosphohydrolase (EC 3.1.3.27), encoded by (WP_000154063.1 or SA39_RS00515) or (WP_000948651.1 or SA39_RS03090).

Subsystem: Glycerophospholipid metabolism